blankName (saracardoso/Metabolic_Models): Ubiquinone synthesis
Organism: Homo sapiens
10 reactions and 3 genes.

1. 3- (4-Hydroxyphenyl-)Lactate Formation (MAR00040)
   4-hydroxyphenylpyruvate + H+ + NADH → NAD+ + 4-hydroxyphenyllactate  (mitochondria)
   Evidence: PMID 11583838, 12232327

2. 4-Hydroxycinnamate Formation (MAR01724)
   4-hydroxyphenyllactate → H2O + 4-coumarate  (mitochondria)
   Evidence: PMID 11583838, 12232327

3. P-Coumaroyl Coenzyme A Formation (MAR00135), EC 6.2.1.12
   ATP + CoA + 4-coumarate → AMP + PPi + 4-coumaroyl-CoA  (mitochondria)
   Evidence: PMID 11583838, 12232327 Closed in the default model.

4. 4-Hydroxybenzoyl Coenzyme A Formation (MAR00047)
   CoA + H2O + NAD+ + 4-coumaroyl-CoA → acetyl-CoA + H+ + NADH + 4-hydroxybenzoyl-CoA  (mitochondria)
   Evidence: PMID 11583838, 12232327 Closed in the default model.

5. 4-Hydroxybenzoate Formation (MAR00048)
   H2O + 4-hydroxybenzoyl-CoA → 4-hydroxybenzoate + CoA + H+  (mitochondria)
   Evidence: PMID 11583838, 12232327 Closed in the default model.

6. Hydroxylation of 3-Decaprenyl-4-Hydroxybenzoate (NADH) (MAR00041)
   3-decaprenyl-4-hydroxybenzoate + H+ + NADH + O2 → 3,4-dihydroxy-5-all-trans-decaprenylbenzoate + H2O + NAD+  (mitochondria)
   Evidence: PMID 11051212 Closed in the default model.

7. Ubiquinone Biosynthesis Monooxgenase Coq6 (MAR00133)
   2-methoxy-6-(all-trans-decaprenyl)phenol + O2 → H2O + 2-Decaprenyl-6-Methoxy-1,4-Benzoquinone  (mitochondria)
   Genes: COQ6
   Evidence: PMID 11051212, 1965190, 7380842

8. Ubiquinone Biosynthesis Methyltransferase Coq5 (MAR00132)
   SAM + 2-Decaprenyl-6-Methoxy-1,4-Benzoquinone → H+ + SAH + 2-Decaprenyl-6-Methoxy-3-Methyl-1,4-Benzoquinone  (mitochondria)
   Evidence: PMID 10777520, 1965190, 7380842

9. Ubiquinone Biosynthesis Coq7 (MAR00134), EC 3.1.1.1
   H+ + NADPH + O2 + 2-Decaprenyl-6-Methoxy-3-Methyl-1,4-Benzoquinone → H2O + NADP+ + 2-Decaprenyl-5-Hydroxy-6-Methoxy-3-Methyl-1,4-Benzoquinone  (mitochondria)
   Genes: COQ7
   Evidence: PMID 11051212, 1965190, 7380842

10. Methyltransferase Coq3 (MAR00131)
   SAM + 2-Decaprenyl-5-Hydroxy-6-Methoxy-3-Methyl-1,4-Benzoquinone → H+ + SAH + ubiquinone  (mitochondria)
   Genes: COQ3
   Evidence: PMID 10777520, 11051212, 1965190, 7380842

Genes: COQ3, COQ6, COQ7